BC09_Re_95 (blhansen/GEM_method_review): Carnitine shuttle
Organism: an organism or community that the file does not name
4 reactions and 6 genes.
The model file names no subsystems; reactions are grouped by the subsystem or pathway that their identifiers have in BiGG, VMH, KEGG or MetaCyc, so a group may be only a fragment of its pathway.

- (R)-carnitine + oleoyl-CoA(4-) → coenzyme A(4-) + (9E)-octadec-9-enoylcarnitine in the cytoplasm. transport of Octadecenoyl-CoA into mitochondrial matrix, encoded by HGNC:18540 or HGNC:2329 or HGNC:2328 or HGNC:2329 or HGNC:2329 or HGNC:2329.
- acetyl-CoA(4-) + (R)-carnitine ⇌ O-acetyl-L-carnitine + coenzyme A(4-) in the cytoplasm. carnitine O-acetyltransferase (EC 2.3.1.7), encoded by HGNC:2342.
- (9E)-octadec-9-enoylcarnitine [cytoplasm] → (9E)-octadec-9-enoylcarnitine [mitochondrion]. transport into the mitochondria (carnitine), encoded by HGNC:1421.
- coenzyme A(4-) + (9E)-octadec-9-enoylcarnitine → (R)-carnitine + trans-2-octadecenoyl-CoA in the mitochondrion. carnitine transferase, encoded by HGNC:2330.